One subsystem of Lactobacillus casei LOCK919 (Tjmoutinho/Lactobacillus), a genome-scale metabolic model of Lacticaseibacillus casei LOCK919: 7 reactions and 6 genes.
The model file names no subsystems; reactions are grouped by the subsystem or pathway that their identifiers have in BiGG, VMH, KEGG or MetaCyc, so a group may be only a fragment of its pathway.

- 2-Oxoglutarate + L-Tyrosine <=> L-Glutamate + p-hydroxyphenylpyruvate in the cytosol. L-Tyrosine:2-oxoglutarate aminotransferase (EC 2.6.1.1, 2.6.1.5, 2.6.1.57), encoded by (1318635_._3_._peg_._1618 or 1318635_._3_._peg_._319) or (1318635_._3_._peg_._2279 or 1318635_._3_._peg_._936) or (1318635_._3_._peg_._1557 or 1318635_._3_._peg_._1567).
- 4-Hydroxybenzoate + Farnesylfarnesylgeraniol => PPi + H+ + 3-Octaprenyl-4-hydroxybenzoate in the cytosol. all-trans-octaprenyl-diphosphate:4-hydroxybenzoate 3-octaprenyltransferase (EC 2.5.1.-, 2.5.1.39), no gene assigned.
- H+ + 3-Octaprenyl-4-hydroxybenzoate => CO2 + 2-Octaprenylphenol in the cytosol. 3-octaprenyl-4-hydroxybenzoate carboxy-lyase (EC 4.1.1.-), no gene assigned.
- S-Adenosyl-L-methionine + 2-Octaprenyl-6-methoxy-1,4-benzoquinone => S-Adenosyl-homocysteine + H+ + 2-Octaprenyl-3-methyl-6-methoxy-1,4-benzoquinone in the cytosol. rxn03397_c (EC 2.1.1.201), no gene assigned.
- NADPH + O2 + H+ + 2-Octaprenyl-3-methyl-6-methoxy-1,4-benzoquinone => H2O + NADP + 2-Octaprenyl-3-methyl-5-hydroxy-6-methoxy-1,4-benzoquinone in the cytosol. 2-Octaprenyl-3-methyl-6-methoxy-1,4-benzoquinone ,NADPH2:oxygen oxidoreductase (EC 1.14.13.-), no gene assigned.
- S-Adenosyl-L-methionine + 2-Octaprenyl-3-methyl-5-hydroxy-6-methoxy-1,4-benzoquinone => S-Adenosyl-homocysteine + H+ + Ubiquinone-8 in the cytosol. 3-demethylubiquinone-9 3-o-methyltransferase (EC 2.1.1.64), no gene assigned.
- S-Adenosyl-L-methionine + 2-Octaprenyl-6-hydroxyphenol => S-Adenosyl-homocysteine + H+ + 2-Octaprenyl-6-methoxyphenol in the cytosol. S-adenosyl-L-methionine:3-(all-trans-octaprenyl)benzene-1,2-diol 2-O-methyltransferase (EC 2.1.1.222), no gene assigned.

Subsystem: Ubiquinone and other terpenoid-quinone biosynthesis